Unassigned in Staphylococcus aureus A5948
Subsystem of AGORA2 Staphylococcus aureus A5948, a genome-scale metabolic model of Staphylococcus aureus A5948, version 2.01. It holds 5 reactions and 4 genes.

reaction | equation | compartment | EC | gene rule | PMID
r0318i: Propanoate:CoA ligase (AMP-forming) irreversible | ATP + H+ + Propionate → Propinol adenylate + Diphosphate | cytosol | - | SAGG_RS08185 | -
r0220: Propinol Adenylate:Coa Ligase (AMP-Forming) Ec:6.2.1.17 Ec:6.2.1.1 | Propinol adenylate + CoA ⇌ AMP + H+ + Propanoyl-CoA | cytosol | 6.2.1.17 | SAGG_RS08185 | -
r0339: ATP:(R)-Glycerate 3-Phosphotransferase Ec:2.7.1.31 | ATP + D-glycerate → 3-Phospho-D-glycerate + ADP + H+ | cytosol | 2.7.1.31 | SAGG_RS18315 or SAGG_RS09985 | -
r0422: Isocitrate:NADP+ Oxidoreductase (Decarboxylating) Ec:1.1.1.42 | Isocitrate + NADP+ ⇌ oxalatosuccinate(3-) + H+ + NADPH | cytosol | 1.1.1.42 | SAGG_RS12645 | -
r0082: Oxalosuccinate:NADP+ Oxidoreductase (Decarboxylating) Ec:1.1.1.42 | oxalatosuccinate(3-) + H+ → 2-Oxoglutarate + CO2 | cytosol | 1.1.1.42 | SAGG_RS12645 | -

Genes: SAGG_RS12645, SAGG_RS08185, SAGG_RS18315, SAGG_RS09985